partial TCA cycle (obligate autotrophs) in an organism or community that the file does not name
Subsystem of input (galaxyproject/tools-iuc), a genome-scale metabolic model of an organism or community that the file does not name. It holds 14 reactions and 7 genes.
The model file names no subsystems; reactions are grouped by the subsystem or pathway that their identifiers have in BiGG, VMH, KEGG or MetaCyc, so a group may be only a fragment of its pathway.

1. citrate hydroxymutase, EC 4.2.1.3
   Citrate <-> Isocitrate  (cytosol)
   Genes: sp_P25516_ACNA_ECOLI or sp_P36683_ACNB_ECOLI

2. isocitrate hydro-lyase (cis-aconitate-forming), EC 4.2.1.3
   Isocitrate <-> H2O + cis-Aconitate  (cytosol)
   Genes: sp_P25516_ACNA_ECOLI or sp_P36683_ACNB_ECOLI

3. citrate hydro-lyase (cis-aconitate-forming), EC 4.2.1.3
   Citrate <-> H2O + cis-Aconitate  (cytosol)
   Genes: sp_P25516_ACNA_ECOLI or sp_P36683_ACNB_ECOLI

4. isocitrate hydro-lyase (cis-aconitate-forming), EC 4.2.1.3
   D-threo-Isocitric acid <-> H2O + cis-Aconitate  (cytosol)
   Genes: sp_P25516_ACNA_ECOLI or sp_P36683_ACNB_ECOLI

5. isocitrate hydro-lyase (cis-aconitate-forming), EC 4.2.1.3
   D-erythro-Isocitric acid <-> H2O + cis-Aconitate  (cytosol)
   Genes: sp_P25516_ACNA_ECOLI or sp_P36683_ACNB_ECOLI

6. citrate hydroxymutase, EC 4.2.1.3
   Citrate <-> D-threo-Isocitric acid  (cytosol)
   Genes: sp_P25516_ACNA_ECOLI or sp_P36683_ACNB_ECOLI

7. citrate hydroxymutase, EC 4.2.1.3
   Citrate <-> D-erythro-Isocitric acid  (cytosol)
   Genes: sp_P25516_ACNA_ECOLI or sp_P36683_ACNB_ECOLI

8. fumarate reductase, EC 1.3.5.1
   Fumarate + Menaquinol 8 -> Succinate + Menaquinone 8  (cytosol)
   Genes: (sp_P00363_FRDA_ECOLI or sp_P0AC41_SDHA_ECOLI or sp_P0AC47_FRDB_ECOLI) and sp_P0A8Q0_FRDC_ECOLI and sp_P0A8Q3_FRDD_ECOLI

9. fumarate reductase complex (i.e. FRD, involved in anaerobic respiration, repressed in aerobic respiration), EC 1.3.5.1
   Succinate + Ubiquinone-8 -> Fumarate + Ubiquinol-8  (cytosol)
   Genes: (sp_P00363_FRDA_ECOLI or sp_P0AC41_SDHA_ECOLI or sp_P0AC47_FRDB_ECOLI) and sp_P0A8Q0_FRDC_ECOLI and sp_P0A8Q3_FRDD_ECOLI

10. fumarate reductase, EC 1.3.5.1
   Fumarate + 2-Demethylmenaquinol 8 -> Succinate + 2-Demethylmenaquinone 8  (cytosol)
   Genes: (sp_P00363_FRDA_ECOLI or sp_P0AC41_SDHA_ECOLI or sp_P0AC47_FRDB_ECOLI) and sp_P0A8Q0_FRDC_ECOLI and sp_P0A8Q3_FRDD_ECOLI

11. Succinic dehydrogenase, EC 1.3.5.1
   Succinate + Ubiquinone-6 -> Fumarate + Ubiquinol-6  (cytosol)
   Genes: (sp_P00363_FRDA_ECOLI or sp_P0AC41_SDHA_ECOLI or sp_P0AC47_FRDB_ECOLI) and sp_P0A8Q0_FRDC_ECOLI and sp_P0A8Q3_FRDD_ECOLI

12. fumarate reductase, EC 1.3.5.1
   Fumarate + Menaquinol6 -> Succinate + Menaquinone6  (cytosol)
   Genes: (sp_P00363_FRDA_ECOLI or sp_P0AC41_SDHA_ECOLI or sp_P0AC47_FRDB_ECOLI) and sp_P0A8Q0_FRDC_ECOLI and sp_P0A8Q3_FRDD_ECOLI

13. succinate dehydrogenase (menaquinol 7:0 proton), EC 1.3.5.1
   Fumarate [cytosol] + mql7 [extracellular space] <-> Succinate [cytosol] + Menaquinone 7 [extracellular space]
   Genes: (sp_P00363_FRDA_ECOLI or sp_P0AC41_SDHA_ECOLI or sp_P0AC47_FRDB_ECOLI) and sp_P0A8Q0_FRDC_ECOLI and sp_P0A8Q3_FRDD_ECOLI

14. succinate dehydrogenase (methylmenaquinol 7: 0proton), EC 1.3.5.1
   Fumarate [cytosol] + methymenaquinol 7 [extracellular space] -> Succinate [cytosol] + methylmenaquinone 7 [extracellular space]
   Genes: (sp_P00363_FRDA_ECOLI or sp_P0AC41_SDHA_ECOLI or sp_P0AC47_FRDB_ECOLI) and sp_P0A8Q0_FRDC_ECOLI and sp_P0A8Q3_FRDD_ECOLI